Path2Models BMID000000142376: Fatty acid biosynthesis
Organism: Staphylococcus aureus (strain ECT-R 2)
43 reactions and 14 genes.
The model assigns no subsystems; reactions are grouped by the KEGG pathway of their KEGG reaction, so a group may be only a fragment of its pathway. Arrows are two-way because the pipeline did not curate directions.

reaction | equation | compartment | EC | gene rule | PMID
R07765 | H(+) + NADH(2-) + (2E)-Octadecenoyl-[acp] <=> Octadecanoyl-[acyl-carrier protein] + NAD(+) | intracellular | 1.3.1.93 | ECTR2_865 | -
Hexadecanoyl-[acyl-carrier protein]:malonyl-CoA C-acyltransferase(decarboxylating, oxoacyl- and enoyl-reducing) | H(+) + NADH(2-) + trans-Hexadec-2-enoyl-[acp] <=> NAD(+) + palmitoyl-[acyl-carrier protein] | intracellular | 1.3.1.9, 2.3.1.86 | ECTR2_865 | -
R07762 | CO(2) + 3-Oxostearoyl-[acp] + holo-[acyl-carrier protein] <=> carboxyacetyl-[acyl-carrier protein] + palmitoyl-[acyl-carrier protein] | intracellular | 2.3.1.179, 2.3.1.199, 2.3.1.41 | ECTR2_839 | -
Hexadecanoyl-[acyl-carrier protein:malonyl-CoA C-acyltransferase(decarboxylating, oxoacyl- and enoyl-reducing and thioester-hydrolysing) | H(+) + trans-Hexadec-2-enoyl-[acp] + NADPH <=> NADP(+) + palmitoyl-[acyl-carrier protein] | intracellular | 1.3.1.10, 2.3.1.85 | ECTR2_865 | -
R07763 | H(+) + 3-Oxostearoyl-[acp] + NADPH <=> 3-Hydroxyoctadecanoyl-[acp] + NADP(+) | intracellular | 1.1.1.100 | ECTR2_1087 or ECTR2_1136 | -
R07764 | H2O + (2E)-Octadecenoyl-[acp] <=> 3-Hydroxyoctadecanoyl-[acp] | intracellular | 4.2.1.134 | ECTR2_1955 | -
(3R)-3-Hydroxypalmitoyl-[acyl-carrier-protein]:NADP+ oxidoreductase | H(+) + 3-oxopalmitoyl-[acyl-carrier protein] + NADPH <=> (3R)-3-Hydroxypalmitoyl-[acyl-carrier protein] + NADP(+) | intracellular | 1.1.1.100, 2.3.1.85, 2.3.1.86 | ECTR2_1087 or ECTR2_1136 | -
(3R)-3-Hydroxypalmitoyl-[acyl-carrier-protein] hydro-lyase | H2O + trans-Hexadec-2-enoyl-[acp] <=> (3R)-3-Hydroxypalmitoyl-[acyl-carrier protein] | intracellular | 2.3.1.85, 2.3.1.86, 4.2.1.59, 4.2.1.61 | ECTR2_1955 | -
(3R)-3-Hydroxytetradecanoyl-[acyl-carrier-protein]:NADP+ oxidoreductase | H(+) + 3-Oxotetradecanoyl-[acp] + NADPH <=> (3R)-3-Hydroxytetradecanoyl-[acyl-carrier protein] + NADP(+) | intracellular | 1.1.1.100, 2.3.1.85, 2.3.1.86 | ECTR2_1087 or ECTR2_1136 | -
(3R)-3-Hydroxypalmitoyl-[acyl-carrier-protein] hydro-lyase | H2O + trans-Tetradec-2-enoyl-[acp] <=> (3R)-3-Hydroxytetradecanoyl-[acyl-carrier protein] | intracellular | 2.3.1.85, 2.3.1.86, 4.2.1.59, 4.2.1.61 | ECTR2_1955 | -
(3R)-3-Hydroxydodecanoyl-[acyl-carrier-protein]:NADP+ oxidoreductase | H(+) + 3-Oxododecanoyl-[acp] + NADPH <=> (R)-3-Hydroxydodecanoyl-[acp] + NADP(+) | intracellular | 1.1.1.100, 2.3.1.85, 2.3.1.86 | ECTR2_1087 or ECTR2_1136 | -
(3R)-3-Hydroxybutanoyl-[acyl-carrier-protein] hydro-lyase | H2O + trans-Dodec-2-enoyl-[acp] <=> (R)-3-Hydroxydodecanoyl-[acp] | intracellular | 2.3.1.85, 2.3.1.86, 4.2.1.58, 4.2.1.59, 4.2.1.60, 4.2.1.61 | ECTR2_1955 | -
(3R)-3-Hydroxydecanoyl-[acyl-carrier-protein]:NADP+ oxidoreductase | H(+) + 3-Oxodecanoyl-[acp] + NADPH <=> (3R)-3-Hydroxydecanoyl-[acyl-carrier protein] + NADP(+) | intracellular | 1.1.1.100, 2.3.1.85, 2.3.1.86 | ECTR2_1087 or ECTR2_1136 | -
(3R)-3-Hydroxybutanoyl-[acyl-carrier-protein] hydro-lyase | H2O + trans-Dec-2-enoyl-[acp] <=> (3R)-3-Hydroxydecanoyl-[acyl-carrier protein] | intracellular | 2.3.1.85, 2.3.1.86, 4.2.1.58, 4.2.1.59, 4.2.1.60, 4.2.1.61 | ECTR2_1955 | -
(3R)-3-Hydroxyoctanoyl-[acyl-carrier-protein]:NADP+ oxidoreductase | H(+) + 3-Oxooctanoyl-[acp] + NADPH <=> (3R)-3-Hydroxyoctanoyl-[acyl-carrier protein] + NADP(+) | intracellular | 1.1.1.100, 2.3.1.85, 2.3.1.86 | ECTR2_1087 or ECTR2_1136 | -
(3R)-3-Hydroxybutanoyl-[acyl-carrier-protein] hydro-lyase | H2O + trans-Oct-2-enoyl-[acp] <=> (3R)-3-Hydroxyoctanoyl-[acyl-carrier protein] | intracellular | 2.3.1.85, 2.3.1.86, 4.2.1.58, 4.2.1.59, 4.2.1.61 | ECTR2_1955 | -
(3R)-3-Hydroxyhexanoyl-[acyl-carrier-protein]:NADP+ oxidoreductase | H(+) + 3-Oxohexanoyl-[acp] + NADPH <=> (R)-3-Hydroxyhexanoyl-[acp] + NADP(+) | intracellular | 1.1.1.100, 2.3.1.85, 2.3.1.86 | ECTR2_1087 or ECTR2_1136 | -
(3R)-3-Hydroxybutanoyl-[acyl-carrier-protein] hydro-lyase | H2O + trans-Hex-2-enoyl-[acp] <=> (R)-3-Hydroxyhexanoyl-[acp] | intracellular | 2.3.1.85, 2.3.1.86, 4.2.1.58, 4.2.1.59 | ECTR2_1955 | -
(3R)-3-Hydroxybutanoyl-[acyl-carrier protein]:NADP+ oxidoreductase | H(+) + acetoacetyl-[acyl-carrier protein] + NADPH <=> NADP(+) + (3R)-3-Hydroxybutanoyl-[acyl-carrier protein] | intracellular | 1.1.1.100, 2.3.1.85, 2.3.1.86 | ECTR2_1087 or ECTR2_1136 | -
(3R)-3-Hydroxybutanoyl-[acyl-carrier-protein] hydro-lyase | H2O + But-2-enoyl-[acyl-carrier protein] <=> (3R)-3-Hydroxybutanoyl-[acyl-carrier protein] | intracellular | 4.2.1.58, 4.2.1.59 | ECTR2_1955 | -
Tetradecanoyl-[acyl-carrier protein]:malonyl-CoA C-acyltransferase(decarboxylating, oxoacyl- and enoyl-reducing and thioester-hydrolysing) | H(+) + trans-Tetradec-2-enoyl-[acp] + NADPH <=> NADP(+) + myristoyl-[acyl-carrier protein] | intracellular | 1.3.1.10, 2.3.1.85 | ECTR2_865 | -
Tetradecanoyl-[acyl-carrier protein]:malonyl-[acyl-carrier-protein] C-acyltransferase (decarboxylating) | CO(2) + 3-oxopalmitoyl-[acyl-carrier protein] + holo-[acyl-carrier protein] <=> carboxyacetyl-[acyl-carrier protein] + myristoyl-[acyl-carrier protein] | intracellular | 2.3.1.179, 2.3.1.180, 2.3.1.41, 2.3.1.85, 2.3.1.86 | ECTR2_839 | -
Acyl-[acyl-carrier-protein]:malonyl-[acyl-carrier-protein] C-acyltransferase (decarboxylating) | acetyl-[acyl-carrier protein] + carboxyacetyl-[acyl-carrier protein] <=> acetoacetyl-[acyl-carrier protein] + CO(2) + holo-[acyl-carrier protein] | intracellular | 2.3.1.179, 2.3.1.180, 2.3.1.41, 2.3.1.85, 2.3.1.86 | ECTR2_838 or ECTR2_839 | -
acetyl-CoA:[acyl-carrier-protein] S-acetyltransferase | CoA + acetyl-[acyl-carrier protein] <=> acetyl-CoA(4-) + holo-[acyl-carrier protein] | intracellular | 2.3.1.179, 2.3.1.180, 2.3.1.38, 2.3.1.41, 2.3.1.85, 2.3.1.86 | ECTR2_838 | -
dodecanoyl-[acyl-carrier-protein]:malonyl-[acyl-carrier-protein] C-acyltransferase (decarboxylating) | CO(2) + 3-Oxotetradecanoyl-[acp] + holo-[acyl-carrier protein] <=> carboxyacetyl-[acyl-carrier protein] + a dodecanoyl-[acp] | intracellular | 2.3.1.179, 2.3.1.180, 2.3.1.41, 2.3.1.85, 2.3.1.86 | ECTR2_839 | -
Dodecanoyl-[acyl-carrier protein]:malonyl-CoA C-acyltransferase(decarboxylating, oxoacyl- and enoyl-reducing) | H(+) + NADH(2-) + trans-Dodec-2-enoyl-[acp] <=> a dodecanoyl-[acp] + NAD(+) | intracellular | 1.3.1.9, 2.3.1.86 | ECTR2_865 | -
Dodecanoyl-[acyl-carrier protein]: malonyl-CoA C-acyltransferase(decarboxylating, oxoacyl- and enoyl-reducing and thioester-hydrolysing) | H(+) + trans-Dodec-2-enoyl-[acp] + NADPH <=> NADP(+) + a dodecanoyl-[acp] | intracellular | 1.3.1.10, 2.3.1.85 | ECTR2_865 | -
Decanoyl-[acyl-carrier protein]:malonyl-CoA C-acyltransferase(decarboxylating, oxoacyl- and enoyl-reducing and thioester-hydrolysing) | H(+) + trans-Dec-2-enoyl-[acp] + NADPH <=> decanoyl-[acyl-carrier protein] + NADP(+) | intracellular | 1.3.1.10, 2.3.1.85 | ECTR2_865 | -
Decanoyl-[acyl-carrier protein]:malonyl-[acyl-carrier-protein] C-acyltransferase (decarboxylating) | CO(2) + 3-Oxododecanoyl-[acp] + holo-[acyl-carrier protein] <=> decanoyl-[acyl-carrier protein] + carboxyacetyl-[acyl-carrier protein] | intracellular | 2.3.1.179, 2.3.1.180, 2.3.1.41, 2.3.1.85, 2.3.1.86 | ECTR2_839 | -
Decanoyl-[acyl-carrier protein]:malonyl-CoA C-acyltransferase(decarboxylating, oxoacyl- and enoyl-reducing) | H(+) + NADH(2-) + trans-Dec-2-enoyl-[acp] <=> decanoyl-[acyl-carrier protein] + NAD(+) | intracellular | 1.3.1.9, 2.3.1.86 | ECTR2_865 | -
Tetradecanoyl-[acyl-carrier protein]:malonyl-CoA C-acyltransferase(decarboxylating, oxoacyl- and enoyl-reducing) | H(+) + NADH(2-) + trans-Tetradec-2-enoyl-[acp] <=> myristoyl-[acyl-carrier protein] + NAD(+) | intracellular | 1.3.1.9, 2.3.1.86 | ECTR2_865 | -
Octanoyl-[acyl-carrier protein]:malonyl-CoA C-acyltransferase(decarboxylating, oxoacyl- and enoyl-reducing) | H(+) + NADH(2-) + trans-Oct-2-enoyl-[acp] <=> NAD(+) + octanoyl-[acyl-carrier protein] | intracellular | 1.3.1.9, 2.3.1.86 | ECTR2_865 | -
Hexanoyl-[acyl-carrier protein]:malonyl-CoA C-acyltransferase(decarboxylating, oxoacyl- and enoyl-reducing) | H(+) + NADH(2-) + trans-Hex-2-enoyl-[acp] <=> Hexanoyl-[acp] + NAD(+) | intracellular | 1.3.1.9, 2.3.1.86 | ECTR2_865 | -
hexanoyl-[acyl-carrier protein]:malonyl-[acyl-carrier-protein] C-acyltransferase (decarboxylating) | CO(2) + 3-Oxooctanoyl-[acp] + holo-[acyl-carrier protein] <=> carboxyacetyl-[acyl-carrier protein] + Hexanoyl-[acp] | intracellular | 2.3.1.179, 2.3.1.180, 2.3.1.41, 2.3.1.85, 2.3.1.86 | ECTR2_839 | -
Hexanoyl-[acyl-carrier protein]:oxoacyl- and enoyl-reducing and thioester-hydrolysing) | H(+) + trans-Hex-2-enoyl-[acp] + NADPH <=> Hexanoyl-[acp] + NADP(+) | intracellular | 1.3.1.10, 2.3.1.85 | ECTR2_865 | -
Octanoyl-[acyl-carrier protein]:malonyl-CoA C-acyltransferase(decarboxylating, oxoacyl- and enoyl-reducing and thioester-hydrolysing) | H(+) + trans-Oct-2-enoyl-[acp] + NADPH <=> NADP(+) + octanoyl-[acyl-carrier protein] | intracellular | 1.3.1.10, 2.3.1.85 | ECTR2_865 | -
Butyryl-[acyl-carrier protein]:malonyl-CoA C-acyltransferase(decarboxylating, oxoacyl- and enoyl-reducing and thioester-hydrolysing) | H(+) + But-2-enoyl-[acyl-carrier protein] + NADPH <=> Butyryl-[acp] + NADP(+) | intracellular | 1.3.1.10 | ECTR2_865 | -
butyryl-[acyl-carrier protein]:malonyl-[acyl-carrier-protein] C-acyltransferase (decarboxylating) | CO(2) + 3-Oxohexanoyl-[acp] + holo-[acyl-carrier protein] <=> carboxyacetyl-[acyl-carrier protein] + Butyryl-[acp] | intracellular | 2.3.1.179, 2.3.1.180, 2.3.1.41, 2.3.1.85, 2.3.1.86 | ECTR2_839 | -
Butyryl-[acyl-carrier protein]:malonyl-CoA C-acyltransferase(decarboxylating, oxoacyl- and enoyl-reducing) | H(+) + NADH(2-) + But-2-enoyl-[acyl-carrier protein] <=> Butyryl-[acp] + NAD(+) | intracellular | 1.3.1.9, 2.3.1.86 | ECTR2_865 | -
Octanoyl-[acyl-carrier protein]:malonyl-[acyl-carrier-protein] C-acyltransferase (decarboxylating) | CO(2) + 3-Oxodecanoyl-[acp] + holo-[acyl-carrier protein] <=> carboxyacetyl-[acyl-carrier protein] + octanoyl-[acyl-carrier protein] | intracellular | 2.3.1.179, 2.3.1.180, 2.3.1.41, 2.3.1.85, 2.3.1.86 | ECTR2_839 | -
Malonyl-CoA:[acyl-carrier-protein] S-malonyltransferase | CoA + carboxyacetyl-[acyl-carrier protein] <=> malonyl-CoA(5-) + holo-[acyl-carrier protein] | intracellular | 2.3.1.0, 2.3.1.39, 2.3.1.85, 2.3.1.86 | ECTR2_1086 | -
Acetyl-CoA:carbon-dioxide ligase (ADP-forming) | H(+) + malonyl-CoA(5-) + ADP + phosphate <=> acetyl-CoA(4-) + ATP + bicarbonate | intracellular | 6.4.1.2 | ECTR2_1378 or ECTR2_1379 or ECTR2_1455 or ECTR2_1456 or ECTR2_1539 or ECTR2_1540 | -
Palmitate:CoA ligase (AMP-forming) | diphosphate(3-) + AMP + palmitoyl-CoA <=> palmitate + CoA + ATP | intracellular | 6.2.1.12, 6.2.1.3 | ECTR2_194 | -